One subsystem of output_pathwaytools_CFT073 (PaulineGHG/aucomana), a genome-scale metabolic model of an organism or community that the file does not name: 3 reactions and 2 genes.

reaction | equation | compartment | EC | gene rule | PMID
Probable bifunctional chitinase/lysozyme precursor | chitin + H2O → 2 a chitodextrin | cytosol | - | c4109 | -
chitotriose β-N-acetylglucosaminidase | N,N',N''-triacetylchitotriose + H2O → N,N'-diacetylchitobiose + N-Acetyl-D-glucosamine | cytosol | - | c1380 | -
N,N'-diacetylchitobiose β-N-acetylglucosaminidase | N,N'-diacetylchitobiose + H2O → 2 N-Acetyl-D-glucosamine | cytosol | - | c1380 | -

Subsystem: chitin degradation II (Vibrio)